Organism: Homo sapiens
Category: Metabolite Pathway / Metabolic

Description:
A triglyceride (TG, triacylglycerol, TAG, or triacylglyceride) is an ester derived from glycerol and three fatty acids. Triglycerides are the main constituents of body fat in humans and other animals, as well as vegetable fat. They are also present in the blood to enable the bidirectional transference of adipose fat and blood glucose from the liver, and are a major component of human skin oils. (Wikipedia) De novo biosynthesis of triglycerides is also known as the phosphatidic acid pathway, and it is mainly associated with the liver and adipose tissue. All membrane-localized enzymes are coloured dark green in the image. First, dihydroxyacetone phosphate (or glycerone phosphate) from glycolysis is used by the cytosolic enzyme glycerol-3-phosphate dehydrogenase [NAD(+)] to synthesize sn-glycerol 3-phosphate. Second, the mitochondrial outer membrane enzyme glycerol-3-phosphate acyltransferase esterifies an acyl-group to the sn-1 position of sn-glycerol 3-phosphate to form 1-acyl-sn-glycerol 3-phosphate (lysophosphatidic acid or LPA). The next three steps are localized to the endoplasmic reticulum membrane. The enzyme 1-acyl-sn-glycerol-3-phosphate acyltransferase converts LPA into phosphatidic acid (1,2-diacyl-sn-glycerol 3-phosphate) by esterifying an acyl-group to the sn-2 position of the glycerol backbone. Next, magnesium-dependent phosphatidate phosphatase catalyzes the conversion of phosphatidic acid into diacylglycerol. Last, the enzyme diacylglycerol O-acyltransferase synthesizes triacylglycerol from diacylglycerol and a fatty acyl-CoA.

Steps:
1. NADH + Dihydroxyacetone phosphate + Hydrogen Ion => NAD + Glycerol 3-phosphate; catalyst: Glycerol-3-phosphate dehydrogenase [NAD(+)], cytoplasmic (GPD1)
2. Eicosanoyl-CoA + Glycerol 3-phosphate => Coenzyme A + LPA(20:0/0:0); catalyst: Glycerol-3-phosphate acyltransferase 1, mitochondrial (GPAM)
3. Nervonoyl-CoA + LPA(20:0/0:0) => Coenzyme A + PA(20:0/24:1(15Z)); catalyst: 1-acyl-sn-glycerol-3-phosphate acyltransferase alpha (AGPAT1)
4. Water + PA(20:0/24:1(15Z)) => DG(20:0/24:1(15Z)/0:0) + Phosphate; catalyst: Phosphatidate phosphatase LPIN1 (LPIN1)
5. Eicosapentaenoyl-CoA + DG(20:0/24:1(15Z)/0:0) => Coenzyme A + TG(20:0/24:1(15Z)/20:5(5Z,8Z,11Z,14Z,17Z)); catalyst: Diacylglycerol O-acyltransferase 1 (DGAT1)

Linked pathways:
Glycolysis via Dihydroxyacetone phosphate

Proteins:
Glycerol-3-phosphate acyltransferase 1, mitochondrial (GPAM, Q9HCL2); Glycerol-3-phosphate dehydrogenase [NAD(+)], cytoplasmic (GPD1, P21695); 1-acyl-sn-glycerol-3-phosphate acyltransferase alpha (AGPAT1, Q99943); Diacylglycerol O-acyltransferase 1 (DGAT1, O75907); Phosphatidate phosphatase LPIN1 (LPIN1, Q14693)

Metabolites:
Coenzyme A; DG(20:0/24:1(15Z)/0:0); Dihydroxyacetone phosphate; Eicosanoyl-CoA; Eicosapentaenoyl-CoA; Glycerol 3-phosphate; Hydrogen Ion; LPA(20:0/0:0); NAD; NADH; Nervonoyl-CoA; PA(20:0/24:1(15Z)); Phosphate; TG(20:0/24:1(15Z)/20:5(5Z,8Z,11Z,14Z,17Z)); Water

References:
PMID 18238778, PMID 21873652, PMID 16214399, PMID 8944226, PMID 24549054, PMID 7772607, PMID 14702039, PMID 17974005

Pathway: De Novo Triacylglycerol Biosynthesis TG(20:0/24:1(15Z)/20:5(5Z,8Z,11Z,14Z,17Z)) (SMP0019200, PW020075)